One subsystem of AGORA2 Lachnospiraceae bacterium 9 1 43BFAA, a genome-scale metabolic model of Lachnospiraceae bacterium 9 1 43BFAA, version 2.01: 10 reactions and 8 genes.
Reactions are grouped by the subsystem they have in other AGORA2 strains.

- 5-amino-1-(5-phospho-D-ribosyl)imidazole-4-carboxylate + H+ → 5-amino-1-(5-phospho-D-ribosyl)imidazole + CO2 in the cytoplasm. 5aizc decarboxylase (EC 4.1.1.21), encoded by (HMPREF0987_RS11865 and unknown gene) or HMPREF0987_RS11865. MetaNetX MNXR81638.
- Adenosine + H2O + H+ → Inosine + Ammonium in the cytoplasm. Adenosine Deaminase (EC 3.5.4.4), encoded by HMPREF0987_RS08515. Rhea 24411; KEGG R01560; MetaNetX MNXR95432.
- Inosine + phosphate ⇌ Hypoxanthine + alpha-D-Ribose 1-phosphate in the cytoplasm. Purine-Nucleoside Phosphorylase (Inosine) (EC 2.4.2.1, 2.4.2.15), encoded by HMPREF0987_RS04920. Rhea 27649; KEGG R01863; MetaNetX MNXR103347.
- Deoxyinosine + phosphate ⇌ 2-Deoxy-D-ribose 1-phosphate + Hypoxanthine in the cytoplasm. Purine-Nucleoside Phosphorylase (Deoxyinosine) (EC 2.4.2.1, 2.4.2.4), encoded by HMPREF0987_RS04920. Rhea 27753; KEGG R02748; MetaNetX MNXR103348.
- 2-deoxyadenosine + phosphate ⇌ 2-Deoxy-D-ribose 1-phosphate + Adenine in the cytoplasm. Purine-Nucleoside Phosphorylase (Deoxyadenosine) (EC 2.4.2.1), encoded by HMPREF0987_RS04920. Rhea 27745; KEGG R02557; MetaNetX MNXR103344.
- Deoxyguanosine + phosphate ⇌ 2-Deoxy-D-ribose 1-phosphate + Guanine in the cytoplasm. Purine-Nucleoside Phosphorylase (Deoxyguanosine) (EC 2.4.2.1, 2.4.2.4), encoded by HMPREF0987_RS04920. Rhea 27741; KEGG R01969; MetaNetX MNXR103346.
- Guanine + H2O + H+ → Ammonium + Xanthine in the cytoplasm. Guanine Deaminase (EC 3.5.4.3), encoded by HMPREF0987_RS04265. Rhea 14668; KEGG R01676; MetaNetX MNXR100464.
- 5-Phospho-alpha-D-ribose 1-diphosphate + Xanthine → Diphosphate + Xanthosine 5-phosphate in the cytoplasm. xanthine phosphoribosyltransferase (EC 2.4.2.22, 2.4.2.8), encoded by HMPREF0987_RS12970 or HMPREF0987_RS05875. KEGG R02142; MetaNetX MNXR105243.
- Guanosine + phosphate ⇌ Guanine + alpha-D-Ribose 1-phosphate in the cytoplasm. Purine-Nucleoside Phosphorylase (Guanosine) (EC 2.4.2.1, 2.4.2.15), encoded by HMPREF0987_RS04920. Rhea 13236; KEGG R02147; MetaNetX MNXR103345.
- Adenosine + H2O → Adenine + D-ribose in the cytoplasm. adenosine hydrolase (EC 3.2.2.8), encoded by HMPREF0987_RS05230 or HMPREF0987_RS02935. MetaNetX MNXR68287.

Genes: HMPREF0987_RS11865, HMPREF0987_RS08515, HMPREF0987_RS05230, HMPREF0987_RS02935, HMPREF0987_RS04265, HMPREF0987_RS04920, HMPREF0987_RS12970, HMPREF0987_RS05875

Subsystem: Purine catabolism